EMBL GEMs Mycoplasma hyosynoviae NPL7: Methionine Metabolism
Organism: Mycoplasma hyosynoviae NPL7
6 reactions and 3 genes.
The model file names no subsystems; reactions are grouped by the subsystem or pathway that their identifiers have in BiGG, VMH, KEGG or MetaCyc, so a group may be only a fragment of its pathway.

- S-Adenosyl-L-methionine + Cytosine <=> S-Adenosyl-L-homocysteine + H+ + 5-Methylcytosine in the cytosol. Cytosine 5 methyltransferase (EC 2.1.1.37), encoded by WP_036445074.1.
- ATP + H2O + L-Methionine => S-Adenosyl-L-methionine + Phosphate + Diphosphate in the cytosol. Methionine adenosyltransferase (EC 2.5.1.6), encoded by WP_036444856.1.
- Hydrogen peroxide + L-Methionine => H2O + L-Methionine Sulfoxide in the cytosol. Methionine oxidation (spontaneous), spontaneous (no gene).
- L-Methionine Sulfoxide + Reduced thioredoxin => H2O + L-Methionine + Oxidized thioredoxin in the cytosol. L-methionine-S-oxide reductase (EC 1.8.4.14), encoded by WP_036441651.1.
- Hydrogen peroxide + L-Methionine => H2O + L-methionine-R-sulfoxide in the cytosol. Methionine oxidation 2 (spontaneous), spontaneous (no gene).
- L-methionine-R-sulfoxide + Reduced thioredoxin => H2O + L-Methionine + Oxidized thioredoxin in the cytosol. L-methionine-R-sulfoxide reductase (EC 1.8.4.14), encoded by WP_036441651.1.